Pathway: Cobalamin transport and metabolism - Escherichia coli O25b:K100:H4-ST131 EC958 (UPEC)
KEGG pathway ecos04980
Organism: Escherichia coli O25b:K100:H4-ST131 EC958 (UPEC) (Prokaryotes > Bacteria > Enterobacteria > Escherichia)
Derived from the reference map by orthology, which does not show that the pathway is active here.
Class: Organismal Systems > Digestive system

[Interactions and regulation (reference wiring, genes placed by orthology)]
  Cobamide coenzyme activates EC958_3197 [MUT].

[Genes]
  metH (EC958_4465): homocysteine-N5-methyltetrahydrofolate transmethylase, B12-dependent [K00548; EC 2.1.1.13]
  EC958_3197: hypothetical protein [K01847; EC 5.4.99.2]
